Reactions with no subsystem in an organism or community that the file does not name (part 437 of 494)
Subsystem of ME_matrix_GlcAer_WT (opencobra/cobratoolbox), a genome-scale metabolic model of an organism or community that the file does not name. It holds 61636 reactions.

- 18 RF1_mono + 18 RF3_mono.GDP + 18 Rrf_mono + rib_70_elo2_b2261_18_cplx <-> tl_term_b2261_18_rib_cplx. tl_term_b2261_18_rib1, no gene assigned.
- 18 GTP C10H12N5O14P3 + 36 H2O + tl_term_b2261_18_rib_cplx -> 18 EF-G.GDP + 18 EF-Tu.GDP + 18 RF1_mono_inact + 18 RF3_mono.GDP_inact + 18 Rrf_mono_inact + 18 b2261 [aa] + b2261_mRNA_2 + 18 GDP C10H12N5O11P2 + 54 H+ + 18 leuZ_tRNA + 54 Phosphate + 18 rib_70. tl_term_b2261_18_rib2, no gene assigned.
- b2261_mRNA_2 -> b2261_mRNA_1 + b2261_min_slack + b2261_max_slack. b2261_CONV2, no gene assigned.
- RF1_mono + RF3_mono.GDP + Rrf_mono + rib_70_elo2_b2261_1_cplx <-> tl_term_b2261_1_rib_cplx. tl_term_b2261_1_rib1, no gene assigned.
- GTP C10H12N5O14P3 + 2 H2O + tl_term_b2261_1_rib_cplx -> EF-G.GDP + EF-Tu.GDP + RF1_mono_inact + RF3_mono.GDP_inact + Rrf_mono_inact + b2261 [aa] + b2261_mRNA_2 + GDP C10H12N5O11P2 + 3 H+ + leuZ_tRNA + 3 Phosphate + rib_70. tl_term_b2261_1_rib2, no gene assigned.
- 9 RF1_mono + 9 RF3_mono.GDP + 9 Rrf_mono + rib_70_elo2_b2261_9_cplx <-> tl_term_b2261_9_rib_cplx. tl_term_b2261_9_rib1, no gene assigned.
- 9 GTP C10H12N5O14P3 + 18 H2O + tl_term_b2261_9_rib_cplx -> 9 EF-G.GDP + 9 EF-Tu.GDP + 9 RF1_mono_inact + 9 RF3_mono.GDP_inact + 9 Rrf_mono_inact + 9 b2261 [aa] + b2261_mRNA_2 + 9 GDP C10H12N5O11P2 + 27 H+ + 9 leuZ_tRNA + 27 Phosphate + 9 rib_70. tl_term_b2261_9_rib2, no gene assigned.
- 16 RF1_mono + 16 RF3_mono.GDP + 16 Rrf_mono + rib_70_elo2_b2262_16_cplx <-> tl_term_b2262_16_rib_cplx. tl_term_b2262_16_rib1, no gene assigned.
- 16 GTP C10H12N5O14P3 + 32 H2O + tl_term_b2262_16_rib_cplx -> 16 EF-G.GDP + 16 EF-Tu.GDP + 16 RF1_mono_inact + 16 RF3_mono.GDP_inact + 16 Rrf_mono_inact + 16 b2262 [aa] + b2262_mRNA_2 + 16 GDP C10H12N5O11P2 + 48 H+ + 48 Phosphate + 16 pro1_tRNA + 16 rib_70. tl_term_b2262_16_rib2, no gene assigned.
- b2262_mRNA_2 -> b2262_mRNA_1 + b2262_min_slack + b2262_max_slack. b2262_CONV2, no gene assigned.
- 16 RF2_mono + 16 RF3_mono.GDP + 16 Rrf_mono + rib_70_elo2_b2262_16_cplx <-> tl_term_b2262_16_rib_cplx2. tl_term_b2262_16_rib_RF2_1, no gene assigned.
- 16 GTP C10H12N5O14P3 + 32 H2O + tl_term_b2262_16_rib_cplx2 -> 16 EF-G.GDP + 16 EF-Tu.GDP + 16 RF2_mono_inact + 16 RF3_mono.GDP_inact + 16 Rrf_mono_inact + 16 b2262 [aa] + b2262_mRNA_2 + 16 GDP C10H12N5O11P2 + 48 H+ + 48 Phosphate + 16 pro1_tRNA + 16 rib_70. tl_term_b2262_16_rib_RF2_2, no gene assigned.
- RF1_mono + RF3_mono.GDP + Rrf_mono + rib_70_elo2_b2262_1_cplx <-> tl_term_b2262_1_rib_cplx. tl_term_b2262_1_rib1, no gene assigned.
- GTP C10H12N5O14P3 + 2 H2O + tl_term_b2262_1_rib_cplx -> EF-G.GDP + EF-Tu.GDP + RF1_mono_inact + RF3_mono.GDP_inact + Rrf_mono_inact + b2262 [aa] + b2262_mRNA_2 + GDP C10H12N5O11P2 + 3 H+ + 3 Phosphate + pro1_tRNA + rib_70. tl_term_b2262_1_rib2, no gene assigned.
- RF2_mono + RF3_mono.GDP + Rrf_mono + rib_70_elo2_b2262_1_cplx <-> tl_term_b2262_1_rib_cplx2. tl_term_b2262_1_rib_RF2_1, no gene assigned.
- GTP C10H12N5O14P3 + 2 H2O + tl_term_b2262_1_rib_cplx2 -> EF-G.GDP + EF-Tu.GDP + RF2_mono_inact + RF3_mono.GDP_inact + Rrf_mono_inact + b2262 [aa] + b2262_mRNA_2 + GDP C10H12N5O11P2 + 3 H+ + 3 Phosphate + pro1_tRNA + rib_70. tl_term_b2262_1_rib_RF2_2, no gene assigned.
- 8 RF1_mono + 8 RF3_mono.GDP + 8 Rrf_mono + rib_70_elo2_b2262_8_cplx <-> tl_term_b2262_8_rib_cplx. tl_term_b2262_8_rib1, no gene assigned.
- 8 GTP C10H12N5O14P3 + 16 H2O + tl_term_b2262_8_rib_cplx -> 8 EF-G.GDP + 8 EF-Tu.GDP + 8 RF1_mono_inact + 8 RF3_mono.GDP_inact + 8 Rrf_mono_inact + 8 b2262 [aa] + b2262_mRNA_2 + 8 GDP C10H12N5O11P2 + 24 H+ + 24 Phosphate + 8 pro1_tRNA + 8 rib_70. tl_term_b2262_8_rib2, no gene assigned.
- 8 RF2_mono + 8 RF3_mono.GDP + 8 Rrf_mono + rib_70_elo2_b2262_8_cplx <-> tl_term_b2262_8_rib_cplx2. tl_term_b2262_8_rib_RF2_1, no gene assigned.
- 8 GTP C10H12N5O14P3 + 16 H2O + tl_term_b2262_8_rib_cplx2 -> 8 EF-G.GDP + 8 EF-Tu.GDP + 8 RF2_mono_inact + 8 RF3_mono.GDP_inact + 8 Rrf_mono_inact + 8 b2262 [aa] + b2262_mRNA_2 + 8 GDP C10H12N5O11P2 + 24 H+ + 24 Phosphate + 8 pro1_tRNA + 8 rib_70. tl_term_b2262_8_rib_RF2_2, no gene assigned.
- 14 RF1_mono + 14 RF3_mono.GDP + 14 Rrf_mono + rib_70_elo2_b2263_14_cplx <-> tl_term_b2263_14_rib_cplx. tl_term_b2263_14_rib1, no gene assigned.
- 14 GTP C10H12N5O14P3 + 28 H2O + tl_term_b2263_14_rib_cplx -> 14 EF-G.GDP + 14 EF-Tu.GDP + 14 RF1_mono_inact + 14 RF3_mono.GDP_inact + 14 Rrf_mono_inact + 14 b2263 [aa] + b2263_mRNA_2 + 14 GDP C10H12N5O11P2 + 42 H+ + 14 phe1_tRNA + 42 Phosphate + 14 rib_70. tl_term_b2263_14_rib2, no gene assigned.
- b2263_mRNA_2 -> b2263_mRNA_1 + b2263_min_slack + b2263_max_slack. b2263_CONV2, no gene assigned.
- RF1_mono + RF3_mono.GDP + Rrf_mono + rib_70_elo2_b2263_1_cplx <-> tl_term_b2263_1_rib_cplx. tl_term_b2263_1_rib1, no gene assigned.
- GTP C10H12N5O14P3 + 2 H2O + tl_term_b2263_1_rib_cplx -> EF-G.GDP + EF-Tu.GDP + RF1_mono_inact + RF3_mono.GDP_inact + Rrf_mono_inact + b2263 [aa] + b2263_mRNA_2 + GDP C10H12N5O11P2 + 3 H+ + phe1_tRNA + 3 Phosphate + rib_70. tl_term_b2263_1_rib2, no gene assigned.
- 7 RF1_mono + 7 RF3_mono.GDP + 7 Rrf_mono + rib_70_elo2_b2263_7_cplx <-> tl_term_b2263_7_rib_cplx. tl_term_b2263_7_rib1, no gene assigned.
- 7 GTP C10H12N5O14P3 + 14 H2O + tl_term_b2263_7_rib_cplx -> 7 EF-G.GDP + 7 EF-Tu.GDP + 7 RF1_mono_inact + 7 RF3_mono.GDP_inact + 7 Rrf_mono_inact + 7 b2263 [aa] + b2263_mRNA_2 + 7 GDP C10H12N5O11P2 + 21 H+ + 7 phe1_tRNA + 21 Phosphate + 7 rib_70. tl_term_b2263_7_rib2, no gene assigned.
- 16 RF1_mono + 16 RF3_mono.GDP + 16 Rrf_mono + rib_70_elo2_b2264_16_cplx <-> tl_term_b2264_16_rib_cplx. tl_term_b2264_16_rib1, no gene assigned.
- 16 GTP C10H12N5O14P3 + 32 H2O + tl_term_b2264_16_rib_cplx -> 16 EF-G.GDP + 16 EF-Tu.GDP + 16 RF1_mono_inact + 16 RF3_mono.GDP_inact + 16 Rrf_mono_inact + 16 b2264 [aa] + b2264_mRNA_2 + 16 GDP C10H12N5O11P2 + 48 H+ + 16 leuZ_tRNA + 48 Phosphate + 16 rib_70. tl_term_b2264_16_rib2, no gene assigned.
- b2264_mRNA_2 -> b2264_mRNA_1 + b2264_min_slack + b2264_max_slack. b2264_CONV2, no gene assigned.
- RF1_mono + RF3_mono.GDP + Rrf_mono + rib_70_elo2_b2264_1_cplx <-> tl_term_b2264_1_rib_cplx. tl_term_b2264_1_rib1, no gene assigned.
- GTP C10H12N5O14P3 + 2 H2O + tl_term_b2264_1_rib_cplx -> EF-G.GDP + EF-Tu.GDP + RF1_mono_inact + RF3_mono.GDP_inact + Rrf_mono_inact + b2264 [aa] + b2264_mRNA_2 + GDP C10H12N5O11P2 + 3 H+ + leuZ_tRNA + 3 Phosphate + rib_70. tl_term_b2264_1_rib2, no gene assigned.
- 32 RF1_mono + 32 RF3_mono.GDP + 32 Rrf_mono + rib_70_elo2_b2264_32_cplx <-> tl_term_b2264_32_rib_cplx. tl_term_b2264_32_rib1, no gene assigned.
- 32 GTP C10H12N5O14P3 + 64 H2O + tl_term_b2264_32_rib_cplx -> 32 EF-G.GDP + 32 EF-Tu.GDP + 32 RF1_mono_inact + 32 RF3_mono.GDP_inact + 32 Rrf_mono_inact + 32 b2264 [aa] + b2264_mRNA_2 + 32 GDP C10H12N5O11P2 + 96 H+ + 32 leuZ_tRNA + 96 Phosphate + 32 rib_70. tl_term_b2264_32_rib2, no gene assigned.
- 12 RF2_mono + 12 RF3_mono.GDP + 12 Rrf_mono + rib_70_elo2_b2265_12_cplx <-> tl_term_b2265_12_rib_cplx. tl_term_b2265_12_rib1, no gene assigned.
- 12 GTP C10H12N5O14P3 + 24 H2O + tl_term_b2265_12_rib_cplx -> 12 EF-G.GDP + 12 EF-Tu.GDP + 12 RF2_mono_inact + 12 RF3_mono.GDP_inact + 12 Rrf_mono_inact + 12 b2265 [aa] + b2265_mRNA_2 + 12 GDP C10H12N5O11P2 + 12 glu1_tRNA + 36 H+ + 36 Phosphate + 12 rib_70. tl_term_b2265_12_rib2, no gene assigned.
- b2265_mRNA_2 -> b2265_mRNA_1 + b2265_min_slack + b2265_max_slack. b2265_CONV2, no gene assigned.
- RF2_mono + RF3_mono.GDP + Rrf_mono + rib_70_elo2_b2265_1_cplx <-> tl_term_b2265_1_rib_cplx. tl_term_b2265_1_rib1, no gene assigned.
- GTP C10H12N5O14P3 + 2 H2O + tl_term_b2265_1_rib_cplx -> EF-G.GDP + EF-Tu.GDP + RF2_mono_inact + RF3_mono.GDP_inact + Rrf_mono_inact + b2265 [aa] + b2265_mRNA_2 + GDP C10H12N5O11P2 + glu1_tRNA + 3 H+ + 3 Phosphate + rib_70. tl_term_b2265_1_rib2, no gene assigned.
- 25 RF2_mono + 25 RF3_mono.GDP + 25 Rrf_mono + rib_70_elo2_b2265_25_cplx <-> tl_term_b2265_25_rib_cplx. tl_term_b2265_25_rib1, no gene assigned.
- 25 GTP C10H12N5O14P3 + 50 H2O + tl_term_b2265_25_rib_cplx -> 25 EF-G.GDP + 25 EF-Tu.GDP + 25 RF2_mono_inact + 25 RF3_mono.GDP_inact + 25 Rrf_mono_inact + 25 b2265 [aa] + b2265_mRNA_2 + 25 GDP C10H12N5O11P2 + 25 glu1_tRNA + 75 H+ + 75 Phosphate + 25 rib_70. tl_term_b2265_25_rib2, no gene assigned.
- 17 RF1_mono + 17 RF3_mono.GDP + 17 Rrf_mono + rib_70_elo2_b2268_17_cplx <-> tl_term_b2268_17_rib_cplx. tl_term_b2268_17_rib1, no gene assigned.
- 17 GTP C10H12N5O14P3 + 34 H2O + tl_term_b2268_17_rib_cplx -> 17 EF-G.GDP + 17 EF-Tu.GDP + 17 RF1_mono_inact + 17 RF3_mono.GDP_inact + 17 Rrf_mono_inact + 17 b2268 [aa] + b2268_mRNA_2 + 17 GDP C10H12N5O11P2 + 51 H+ + 51 Phosphate + 17 rib_70 + 17 val3_tRNA. tl_term_b2268_17_rib2, no gene assigned.
- b2268_mRNA_2 -> b2268_mRNA_1 + b2268_min_slack + b2268_max_slack. b2268_CONV2, no gene assigned.
- 17 RF2_mono + 17 RF3_mono.GDP + 17 Rrf_mono + rib_70_elo2_b2268_17_cplx <-> tl_term_b2268_17_rib_cplx2. tl_term_b2268_17_rib_RF2_1, no gene assigned.
- 17 GTP C10H12N5O14P3 + 34 H2O + tl_term_b2268_17_rib_cplx2 -> 17 EF-G.GDP + 17 EF-Tu.GDP + 17 RF2_mono_inact + 17 RF3_mono.GDP_inact + 17 Rrf_mono_inact + 17 b2268 [aa] + b2268_mRNA_2 + 17 GDP C10H12N5O11P2 + 51 H+ + 51 Phosphate + 17 rib_70 + 17 val3_tRNA. tl_term_b2268_17_rib_RF2_2, no gene assigned.
- RF1_mono + RF3_mono.GDP + Rrf_mono + rib_70_elo2_b2268_1_cplx <-> tl_term_b2268_1_rib_cplx. tl_term_b2268_1_rib1, no gene assigned.
- GTP C10H12N5O14P3 + 2 H2O + tl_term_b2268_1_rib_cplx -> EF-G.GDP + EF-Tu.GDP + RF1_mono_inact + RF3_mono.GDP_inact + Rrf_mono_inact + b2268 [aa] + b2268_mRNA_2 + GDP C10H12N5O11P2 + 3 H+ + 3 Phosphate + rib_70 + val3_tRNA. tl_term_b2268_1_rib2, no gene assigned.
- RF2_mono + RF3_mono.GDP + Rrf_mono + rib_70_elo2_b2268_1_cplx <-> tl_term_b2268_1_rib_cplx2. tl_term_b2268_1_rib_RF2_1, no gene assigned.
- GTP C10H12N5O14P3 + 2 H2O + tl_term_b2268_1_rib_cplx2 -> EF-G.GDP + EF-Tu.GDP + RF2_mono_inact + RF3_mono.GDP_inact + Rrf_mono_inact + b2268 [aa] + b2268_mRNA_2 + GDP C10H12N5O11P2 + 3 H+ + 3 Phosphate + rib_70 + val3_tRNA. tl_term_b2268_1_rib_RF2_2, no gene assigned.
- 8 RF1_mono + 8 RF3_mono.GDP + 8 Rrf_mono + rib_70_elo2_b2268_8_cplx <-> tl_term_b2268_8_rib_cplx. tl_term_b2268_8_rib1, no gene assigned.
- 8 GTP C10H12N5O14P3 + 16 H2O + tl_term_b2268_8_rib_cplx -> 8 EF-G.GDP + 8 EF-Tu.GDP + 8 RF1_mono_inact + 8 RF3_mono.GDP_inact + 8 Rrf_mono_inact + 8 b2268 [aa] + b2268_mRNA_2 + 8 GDP C10H12N5O11P2 + 24 H+ + 24 Phosphate + 8 rib_70 + 8 val3_tRNA. tl_term_b2268_8_rib2, no gene assigned.
- 8 RF2_mono + 8 RF3_mono.GDP + 8 Rrf_mono + rib_70_elo2_b2268_8_cplx <-> tl_term_b2268_8_rib_cplx2. tl_term_b2268_8_rib_RF2_1, no gene assigned.
- 8 GTP C10H12N5O14P3 + 16 H2O + tl_term_b2268_8_rib_cplx2 -> 8 EF-G.GDP + 8 EF-Tu.GDP + 8 RF2_mono_inact + 8 RF3_mono.GDP_inact + 8 Rrf_mono_inact + 8 b2268 [aa] + b2268_mRNA_2 + 8 GDP C10H12N5O11P2 + 24 H+ + 24 Phosphate + 8 rib_70 + 8 val3_tRNA. tl_term_b2268_8_rib_RF2_2, no gene assigned.
- 12 RF1_mono + 12 RF3_mono.GDP + 12 Rrf_mono + rib_70_elo2_b2276_12_cplx <-> tl_term_b2276_12_rib_cplx. tl_term_b2276_12_rib1, no gene assigned.
- 12 GTP C10H12N5O14P3 + 24 H2O + tl_term_b2276_12_rib_cplx -> 12 EF-G.GDP + 12 EF-Tu.GDP + 12 RF1_mono_inact + 12 RF3_mono.GDP_inact + 12 Rrf_mono_inact + 12 b2276 [aa] + b2276_mRNA_2 + 12 GDP C10H12N5O11P2 + 36 H+ + 12 met1_tRNA + 36 Phosphate + 12 rib_70. tl_term_b2276_12_rib2, no gene assigned.
- b2276_mRNA_2 -> b2276_mRNA_1 + b2276_min_slack + b2276_max_slack. b2276_CONV2, no gene assigned.
- 12 RF2_mono + 12 RF3_mono.GDP + 12 Rrf_mono + rib_70_elo2_b2276_12_cplx <-> tl_term_b2276_12_rib_cplx2. tl_term_b2276_12_rib_RF2_1, no gene assigned.
- 12 GTP C10H12N5O14P3 + 24 H2O + tl_term_b2276_12_rib_cplx2 -> 12 EF-G.GDP + 12 EF-Tu.GDP + 12 RF2_mono_inact + 12 RF3_mono.GDP_inact + 12 Rrf_mono_inact + 12 b2276 [aa] + b2276_mRNA_2 + 12 GDP C10H12N5O11P2 + 36 H+ + 12 met1_tRNA + 36 Phosphate + 12 rib_70. tl_term_b2276_12_rib_RF2_2, no gene assigned.
- RF1_mono + RF3_mono.GDP + Rrf_mono + rib_70_elo2_b2276_1_cplx <-> tl_term_b2276_1_rib_cplx. tl_term_b2276_1_rib1, no gene assigned.
- GTP C10H12N5O14P3 + 2 H2O + tl_term_b2276_1_rib_cplx -> EF-G.GDP + EF-Tu.GDP + RF1_mono_inact + RF3_mono.GDP_inact + Rrf_mono_inact + b2276 [aa] + b2276_mRNA_2 + GDP C10H12N5O11P2 + 3 H+ + met1_tRNA + 3 Phosphate + rib_70. tl_term_b2276_1_rib2, no gene assigned.
- RF2_mono + RF3_mono.GDP + Rrf_mono + rib_70_elo2_b2276_1_cplx <-> tl_term_b2276_1_rib_cplx2. tl_term_b2276_1_rib_RF2_1, no gene assigned.
- GTP C10H12N5O14P3 + 2 H2O + tl_term_b2276_1_rib_cplx2 -> EF-G.GDP + EF-Tu.GDP + RF2_mono_inact + RF3_mono.GDP_inact + Rrf_mono_inact + b2276 [aa] + b2276_mRNA_2 + GDP C10H12N5O11P2 + 3 H+ + met1_tRNA + 3 Phosphate + rib_70. tl_term_b2276_1_rib_RF2_2, no gene assigned.
- 25 RF1_mono + 25 RF3_mono.GDP + 25 Rrf_mono + rib_70_elo2_b2276_25_cplx <-> tl_term_b2276_25_rib_cplx. tl_term_b2276_25_rib1, no gene assigned.
- 25 GTP C10H12N5O14P3 + 50 H2O + tl_term_b2276_25_rib_cplx -> 25 EF-G.GDP + 25 EF-Tu.GDP + 25 RF1_mono_inact + 25 RF3_mono.GDP_inact + 25 Rrf_mono_inact + 25 b2276 [aa] + b2276_mRNA_2 + 25 GDP C10H12N5O11P2 + 75 H+ + 25 met1_tRNA + 75 Phosphate + 25 rib_70. tl_term_b2276_25_rib2, no gene assigned.
- 25 RF2_mono + 25 RF3_mono.GDP + 25 Rrf_mono + rib_70_elo2_b2276_25_cplx <-> tl_term_b2276_25_rib_cplx2. tl_term_b2276_25_rib_RF2_1, no gene assigned.
- 25 GTP C10H12N5O14P3 + 50 H2O + tl_term_b2276_25_rib_cplx2 -> 25 EF-G.GDP + 25 EF-Tu.GDP + 25 RF2_mono_inact + 25 RF3_mono.GDP_inact + 25 Rrf_mono_inact + 25 b2276 [aa] + b2276_mRNA_2 + 25 GDP C10H12N5O11P2 + 75 H+ + 25 met1_tRNA + 75 Phosphate + 25 rib_70. tl_term_b2276_25_rib_RF2_2, no gene assigned.
- 14 RF1_mono + 14 RF3_mono.GDP + 14 Rrf_mono + rib_70_elo2_b2277_14_cplx <-> tl_term_b2277_14_rib_cplx. tl_term_b2277_14_rib1, no gene assigned.
- 14 GTP C10H12N5O14P3 + 28 H2O + tl_term_b2277_14_rib_cplx -> 14 EF-G.GDP + 14 EF-Tu.GDP + 14 RF1_mono_inact + 14 RF3_mono.GDP_inact + 14 Rrf_mono_inact + 14 b2277 [aa] + b2277_mRNA_2 + 14 GDP C10H12N5O11P2 + 42 H+ + 42 Phosphate + 14 pro1_tRNA + 14 rib_70. tl_term_b2277_14_rib2, no gene assigned.
- b2277_mRNA_2 -> b2277_mRNA_1 + b2277_min_slack + b2277_max_slack. b2277_CONV2, no gene assigned.
- 14 RF2_mono + 14 RF3_mono.GDP + 14 Rrf_mono + rib_70_elo2_b2277_14_cplx <-> tl_term_b2277_14_rib_cplx2. tl_term_b2277_14_rib_RF2_1, no gene assigned.
- 14 GTP C10H12N5O14P3 + 28 H2O + tl_term_b2277_14_rib_cplx2 -> 14 EF-G.GDP + 14 EF-Tu.GDP + 14 RF2_mono_inact + 14 RF3_mono.GDP_inact + 14 Rrf_mono_inact + 14 b2277 [aa] + b2277_mRNA_2 + 14 GDP C10H12N5O11P2 + 42 H+ + 42 Phosphate + 14 pro1_tRNA + 14 rib_70. tl_term_b2277_14_rib_RF2_2, no gene assigned.
- RF1_mono + RF3_mono.GDP + Rrf_mono + rib_70_elo2_b2277_1_cplx <-> tl_term_b2277_1_rib_cplx. tl_term_b2277_1_rib1, no gene assigned.
- GTP C10H12N5O14P3 + 2 H2O + tl_term_b2277_1_rib_cplx -> EF-G.GDP + EF-Tu.GDP + RF1_mono_inact + RF3_mono.GDP_inact + Rrf_mono_inact + b2277 [aa] + b2277_mRNA_2 + GDP C10H12N5O11P2 + 3 H+ + 3 Phosphate + pro1_tRNA + rib_70. tl_term_b2277_1_rib2, no gene assigned.
- RF2_mono + RF3_mono.GDP + Rrf_mono + rib_70_elo2_b2277_1_cplx <-> tl_term_b2277_1_rib_cplx2. tl_term_b2277_1_rib_RF2_1, no gene assigned.
- GTP C10H12N5O14P3 + 2 H2O + tl_term_b2277_1_rib_cplx2 -> EF-G.GDP + EF-Tu.GDP + RF2_mono_inact + RF3_mono.GDP_inact + Rrf_mono_inact + b2277 [aa] + b2277_mRNA_2 + GDP C10H12N5O11P2 + 3 H+ + 3 Phosphate + pro1_tRNA + rib_70. tl_term_b2277_1_rib_RF2_2, no gene assigned.
- 29 RF1_mono + 29 RF3_mono.GDP + 29 Rrf_mono + rib_70_elo2_b2277_29_cplx <-> tl_term_b2277_29_rib_cplx. tl_term_b2277_29_rib1, no gene assigned.
- 29 GTP C10H12N5O14P3 + 58 H2O + tl_term_b2277_29_rib_cplx -> 29 EF-G.GDP + 29 EF-Tu.GDP + 29 RF1_mono_inact + 29 RF3_mono.GDP_inact + 29 Rrf_mono_inact + 29 b2277 [aa] + b2277_mRNA_2 + 29 GDP C10H12N5O11P2 + 87 H+ + 87 Phosphate + 29 pro1_tRNA + 29 rib_70. tl_term_b2277_29_rib2, no gene assigned.
- 29 RF2_mono + 29 RF3_mono.GDP + 29 Rrf_mono + rib_70_elo2_b2277_29_cplx <-> tl_term_b2277_29_rib_cplx2. tl_term_b2277_29_rib_RF2_1, no gene assigned.
- 29 GTP C10H12N5O14P3 + 58 H2O + tl_term_b2277_29_rib_cplx2 -> 29 EF-G.GDP + 29 EF-Tu.GDP + 29 RF2_mono_inact + 29 RF3_mono.GDP_inact + 29 Rrf_mono_inact + 29 b2277 [aa] + b2277_mRNA_2 + 29 GDP C10H12N5O11P2 + 87 H+ + 87 Phosphate + 29 pro1_tRNA + 29 rib_70. tl_term_b2277_29_rib_RF2_2, no gene assigned.
- 18 RF1_mono + 18 RF3_mono.GDP + 18 Rrf_mono + rib_70_elo2_b2278_18_cplx <-> tl_term_b2278_18_rib_cplx. tl_term_b2278_18_rib1, no gene assigned.
- 18 GTP C10H12N5O14P3 + 36 H2O + tl_term_b2278_18_rib_cplx -> 18 EF-G.GDP + 18 EF-Tu.GDP + 18 RF1_mono_inact + 18 RF3_mono.GDP_inact + 18 Rrf_mono_inact + 18 arg1_tRNA + 18 b2278 [aa] + b2278_mRNA_2 + 18 GDP C10H12N5O11P2 + 54 H+ + 54 Phosphate + 18 rib_70. tl_term_b2278_18_rib2, no gene assigned.
- b2278_mRNA_2 -> b2278_mRNA_1 + b2278_min_slack + b2278_max_slack. b2278_CONV2, no gene assigned.
- RF1_mono + RF3_mono.GDP + Rrf_mono + rib_70_elo2_b2278_1_cplx <-> tl_term_b2278_1_rib_cplx. tl_term_b2278_1_rib1, no gene assigned.
- GTP C10H12N5O14P3 + 2 H2O + tl_term_b2278_1_rib_cplx -> EF-G.GDP + EF-Tu.GDP + RF1_mono_inact + RF3_mono.GDP_inact + Rrf_mono_inact + arg1_tRNA + b2278 [aa] + b2278_mRNA_2 + GDP C10H12N5O11P2 + 3 H+ + 3 Phosphate + rib_70. tl_term_b2278_1_rib2, no gene assigned.
- 36 RF1_mono + 36 RF3_mono.GDP + 36 Rrf_mono + rib_70_elo2_b2278_36_cplx <-> tl_term_b2278_36_rib_cplx. tl_term_b2278_36_rib1, no gene assigned.
- 36 GTP C10H12N5O14P3 + 72 H2O + tl_term_b2278_36_rib_cplx -> 36 EF-G.GDP + 36 EF-Tu.GDP + 36 RF1_mono_inact + 36 RF3_mono.GDP_inact + 36 Rrf_mono_inact + 36 arg1_tRNA + 36 b2278 [aa] + b2278_mRNA_2 + 36 GDP C10H12N5O11P2 + 108 H+ + 108 Phosphate + 36 rib_70. tl_term_b2278_36_rib2, no gene assigned.
- RF1_mono + RF3_mono.GDP + Rrf_mono + rib_70_elo2_b2279_1_cplx <-> tl_term_b2279_1_rib_cplx. tl_term_b2279_1_rib1, no gene assigned.
- GTP C10H12N5O14P3 + 2 H2O + tl_term_b2279_1_rib_cplx -> EF-G.GDP + EF-Tu.GDP + RF1_mono_inact + RF3_mono.GDP_inact + Rrf_mono_inact + b2279 [aa] + b2279_mRNA_2 + GDP C10H12N5O11P2 + glyT_tRNA + 3 H+ + 3 Phosphate + rib_70. tl_term_b2279_1_rib2, no gene assigned.
- b2279_mRNA_2 -> b2279_mRNA_1 + b2279_min_slack + b2279_max_slack. b2279_CONV2, no gene assigned.
- 2 RF1_mono + 2 RF3_mono.GDP + 2 Rrf_mono + rib_70_elo2_b2279_2_cplx <-> tl_term_b2279_2_rib_cplx. tl_term_b2279_2_rib1, no gene assigned.
- 2 GTP C10H12N5O14P3 + 4 H2O + tl_term_b2279_2_rib_cplx -> 2 EF-G.GDP + 2 EF-Tu.GDP + 2 RF1_mono_inact + 2 RF3_mono.GDP_inact + 2 Rrf_mono_inact + 2 b2279 [aa] + b2279_mRNA_2 + 2 GDP C10H12N5O11P2 + 2 glyT_tRNA + 6 H+ + 6 Phosphate + 2 rib_70. tl_term_b2279_2_rib2, no gene assigned.
- 5 RF1_mono + 5 RF3_mono.GDP + 5 Rrf_mono + rib_70_elo2_b2279_5_cplx <-> tl_term_b2279_5_rib_cplx. tl_term_b2279_5_rib1, no gene assigned.
- 5 GTP C10H12N5O14P3 + 10 H2O + tl_term_b2279_5_rib_cplx -> 5 EF-G.GDP + 5 EF-Tu.GDP + 5 RF1_mono_inact + 5 RF3_mono.GDP_inact + 5 Rrf_mono_inact + 5 b2279 [aa] + b2279_mRNA_2 + 5 GDP C10H12N5O11P2 + 5 glyT_tRNA + 15 H+ + 15 Phosphate + 5 rib_70. tl_term_b2279_5_rib2, no gene assigned.
- 10 RF1_mono + 10 RF3_mono.GDP + 10 Rrf_mono + rib_70_elo2_b2280_10_cplx <-> tl_term_b2280_10_rib_cplx. tl_term_b2280_10_rib1, no gene assigned.
- 10 GTP C10H12N5O14P3 + 20 H2O + tl_term_b2280_10_rib_cplx -> 10 EF-G.GDP + 10 EF-Tu.GDP + 10 RF1_mono_inact + 10 RF3_mono.GDP_inact + 10 Rrf_mono_inact + 10 ala1_tRNA + 10 b2280 [aa] + b2280_mRNA_2 + 10 GDP C10H12N5O11P2 + 30 H+ + 30 Phosphate + 10 rib_70. tl_term_b2280_10_rib2, no gene assigned.
- b2280_mRNA_2 -> b2280_mRNA_1 + b2280_min_slack + b2280_max_slack. b2280_CONV2, no gene assigned.
- RF1_mono + RF3_mono.GDP + Rrf_mono + rib_70_elo2_b2280_1_cplx <-> tl_term_b2280_1_rib_cplx. tl_term_b2280_1_rib1, no gene assigned.
- GTP C10H12N5O14P3 + 2 H2O + tl_term_b2280_1_rib_cplx -> EF-G.GDP + EF-Tu.GDP + RF1_mono_inact + RF3_mono.GDP_inact + Rrf_mono_inact + ala1_tRNA + b2280 [aa] + b2280_mRNA_2 + GDP C10H12N5O11P2 + 3 H+ + 3 Phosphate + rib_70. tl_term_b2280_1_rib2, no gene assigned.
- 5 RF1_mono + 5 RF3_mono.GDP + 5 Rrf_mono + rib_70_elo2_b2280_5_cplx <-> tl_term_b2280_5_rib_cplx. tl_term_b2280_5_rib1, no gene assigned.
- 5 GTP C10H12N5O14P3 + 10 H2O + tl_term_b2280_5_rib_cplx -> 5 EF-G.GDP + 5 EF-Tu.GDP + 5 RF1_mono_inact + 5 RF3_mono.GDP_inact + 5 Rrf_mono_inact + 5 ala1_tRNA + 5 b2280 [aa] + b2280_mRNA_2 + 5 GDP C10H12N5O11P2 + 15 H+ + 15 Phosphate + 5 rib_70. tl_term_b2280_5_rib2, no gene assigned.
- 10 RF1_mono + 10 RF3_mono.GDP + 10 Rrf_mono + rib_70_elo2_b2281_10_cplx <-> tl_term_b2281_10_rib_cplx. tl_term_b2281_10_rib1, no gene assigned.
- 10 GTP C10H12N5O14P3 + 20 H2O + tl_term_b2281_10_rib_cplx -> 10 EF-G.GDP + 10 EF-Tu.GDP + 10 RF1_mono_inact + 10 RF3_mono.GDP_inact + 10 Rrf_mono_inact + 10 b2281 [aa] + b2281_mRNA_2 + 10 GDP C10H12N5O11P2 + 30 H+ + 30 Phosphate + 10 pro1_tRNA + 10 rib_70. tl_term_b2281_10_rib2, no gene assigned.
- b2281_mRNA_2 -> b2281_mRNA_1 + b2281_min_slack + b2281_max_slack. b2281_CONV2, no gene assigned.
- 10 RF2_mono + 10 RF3_mono.GDP + 10 Rrf_mono + rib_70_elo2_b2281_10_cplx <-> tl_term_b2281_10_rib_cplx2. tl_term_b2281_10_rib_RF2_1, no gene assigned.
- 10 GTP C10H12N5O14P3 + 20 H2O + tl_term_b2281_10_rib_cplx2 -> 10 EF-G.GDP + 10 EF-Tu.GDP + 10 RF2_mono_inact + 10 RF3_mono.GDP_inact + 10 Rrf_mono_inact + 10 b2281 [aa] + b2281_mRNA_2 + 10 GDP C10H12N5O11P2 + 30 H+ + 30 Phosphate + 10 pro1_tRNA + 10 rib_70. tl_term_b2281_10_rib_RF2_2, no gene assigned.
- RF1_mono + RF3_mono.GDP + Rrf_mono + rib_70_elo2_b2281_1_cplx <-> tl_term_b2281_1_rib_cplx. tl_term_b2281_1_rib1, no gene assigned.
- GTP C10H12N5O14P3 + 2 H2O + tl_term_b2281_1_rib_cplx -> EF-G.GDP + EF-Tu.GDP + RF1_mono_inact + RF3_mono.GDP_inact + Rrf_mono_inact + b2281 [aa] + b2281_mRNA_2 + GDP C10H12N5O11P2 + 3 H+ + 3 Phosphate + pro1_tRNA + rib_70. tl_term_b2281_1_rib2, no gene assigned.
- RF2_mono + RF3_mono.GDP + Rrf_mono + rib_70_elo2_b2281_1_cplx <-> tl_term_b2281_1_rib_cplx2. tl_term_b2281_1_rib_RF2_1, no gene assigned.
- GTP C10H12N5O14P3 + 2 H2O + tl_term_b2281_1_rib_cplx2 -> EF-G.GDP + EF-Tu.GDP + RF2_mono_inact + RF3_mono.GDP_inact + Rrf_mono_inact + b2281 [aa] + b2281_mRNA_2 + GDP C10H12N5O11P2 + 3 H+ + 3 Phosphate + pro1_tRNA + rib_70. tl_term_b2281_1_rib_RF2_2, no gene assigned.
- 5 RF1_mono + 5 RF3_mono.GDP + 5 Rrf_mono + rib_70_elo2_b2281_5_cplx <-> tl_term_b2281_5_rib_cplx. tl_term_b2281_5_rib1, no gene assigned.
- 5 GTP C10H12N5O14P3 + 10 H2O + tl_term_b2281_5_rib_cplx -> 5 EF-G.GDP + 5 EF-Tu.GDP + 5 RF1_mono_inact + 5 RF3_mono.GDP_inact + 5 Rrf_mono_inact + 5 b2281 [aa] + b2281_mRNA_2 + 5 GDP C10H12N5O11P2 + 15 H+ + 15 Phosphate + 5 pro1_tRNA + 5 rib_70. tl_term_b2281_5_rib2, no gene assigned.
- 5 RF2_mono + 5 RF3_mono.GDP + 5 Rrf_mono + rib_70_elo2_b2281_5_cplx <-> tl_term_b2281_5_rib_cplx2. tl_term_b2281_5_rib_RF2_1, no gene assigned.
- 5 GTP C10H12N5O14P3 + 10 H2O + tl_term_b2281_5_rib_cplx2 -> 5 EF-G.GDP + 5 EF-Tu.GDP + 5 RF2_mono_inact + 5 RF3_mono.GDP_inact + 5 Rrf_mono_inact + 5 b2281 [aa] + b2281_mRNA_2 + 5 GDP C10H12N5O11P2 + 15 H+ + 15 Phosphate + 5 pro1_tRNA + 5 rib_70. tl_term_b2281_5_rib_RF2_2, no gene assigned.
- 19 RF1_mono + 19 RF3_mono.GDP + 19 Rrf_mono + rib_70_elo2_b2282_19_cplx <-> tl_term_b2282_19_rib_cplx. tl_term_b2282_19_rib1, no gene assigned.
- 19 GTP C10H12N5O14P3 + 38 H2O + tl_term_b2282_19_rib_cplx -> 19 EF-G.GDP + 19 EF-Tu.GDP + 19 RF1_mono_inact + 19 RF3_mono.GDP_inact + 19 Rrf_mono_inact + 19 b2282 [aa] + b2282_mRNA_2 + 19 GDP C10H12N5O11P2 + 19 gln2_tRNA + 57 H+ + 57 Phosphate + 19 rib_70. tl_term_b2282_19_rib2, no gene assigned.
- b2282_mRNA_2 -> b2282_mRNA_1 + b2282_min_slack + b2282_max_slack. b2282_CONV2, no gene assigned.
- 19 RF2_mono + 19 RF3_mono.GDP + 19 Rrf_mono + rib_70_elo2_b2282_19_cplx <-> tl_term_b2282_19_rib_cplx2. tl_term_b2282_19_rib_RF2_1, no gene assigned.
- 19 GTP C10H12N5O14P3 + 38 H2O + tl_term_b2282_19_rib_cplx2 -> 19 EF-G.GDP + 19 EF-Tu.GDP + 19 RF2_mono_inact + 19 RF3_mono.GDP_inact + 19 Rrf_mono_inact + 19 b2282 [aa] + b2282_mRNA_2 + 19 GDP C10H12N5O11P2 + 19 gln2_tRNA + 57 H+ + 57 Phosphate + 19 rib_70. tl_term_b2282_19_rib_RF2_2, no gene assigned.
- RF1_mono + RF3_mono.GDP + Rrf_mono + rib_70_elo2_b2282_1_cplx <-> tl_term_b2282_1_rib_cplx. tl_term_b2282_1_rib1, no gene assigned.
- GTP C10H12N5O14P3 + 2 H2O + tl_term_b2282_1_rib_cplx -> EF-G.GDP + EF-Tu.GDP + RF1_mono_inact + RF3_mono.GDP_inact + Rrf_mono_inact + b2282 [aa] + b2282_mRNA_2 + GDP C10H12N5O11P2 + gln2_tRNA + 3 H+ + 3 Phosphate + rib_70. tl_term_b2282_1_rib2, no gene assigned.
- RF2_mono + RF3_mono.GDP + Rrf_mono + rib_70_elo2_b2282_1_cplx <-> tl_term_b2282_1_rib_cplx2. tl_term_b2282_1_rib_RF2_1, no gene assigned.
- GTP C10H12N5O14P3 + 2 H2O + tl_term_b2282_1_rib_cplx2 -> EF-G.GDP + EF-Tu.GDP + RF2_mono_inact + RF3_mono.GDP_inact + Rrf_mono_inact + b2282 [aa] + b2282_mRNA_2 + GDP C10H12N5O11P2 + gln2_tRNA + 3 H+ + 3 Phosphate + rib_70. tl_term_b2282_1_rib_RF2_2, no gene assigned.
- 9 RF1_mono + 9 RF3_mono.GDP + 9 Rrf_mono + rib_70_elo2_b2282_9_cplx <-> tl_term_b2282_9_rib_cplx. tl_term_b2282_9_rib1, no gene assigned.
- 9 GTP C10H12N5O14P3 + 18 H2O + tl_term_b2282_9_rib_cplx -> 9 EF-G.GDP + 9 EF-Tu.GDP + 9 RF1_mono_inact + 9 RF3_mono.GDP_inact + 9 Rrf_mono_inact + 9 b2282 [aa] + b2282_mRNA_2 + 9 GDP C10H12N5O11P2 + 9 gln2_tRNA + 27 H+ + 27 Phosphate + 9 rib_70. tl_term_b2282_9_rib2, no gene assigned.
- 9 RF2_mono + 9 RF3_mono.GDP + 9 Rrf_mono + rib_70_elo2_b2282_9_cplx <-> tl_term_b2282_9_rib_cplx2. tl_term_b2282_9_rib_RF2_1, no gene assigned.
- 9 GTP C10H12N5O14P3 + 18 H2O + tl_term_b2282_9_rib_cplx2 -> 9 EF-G.GDP + 9 EF-Tu.GDP + 9 RF2_mono_inact + 9 RF3_mono.GDP_inact + 9 Rrf_mono_inact + 9 b2282 [aa] + b2282_mRNA_2 + 9 GDP C10H12N5O11P2 + 9 gln2_tRNA + 27 H+ + 27 Phosphate + 9 rib_70. tl_term_b2282_9_rib_RF2_2, no gene assigned.
- RF1_mono + RF3_mono.GDP + Rrf_mono + rib_70_elo2_b2283_1_cplx <-> tl_term_b2283_1_rib_cplx. tl_term_b2283_1_rib1, no gene assigned.
- GTP C10H12N5O14P3 + 2 H2O + tl_term_b2283_1_rib_cplx -> EF-G.GDP + EF-Tu.GDP + RF1_mono_inact + RF3_mono.GDP_inact + Rrf_mono_inact + b2283 [aa] + b2283_mRNA_2 + GDP C10H12N5O11P2 + gln2_tRNA + 3 H+ + 3 Phosphate + rib_70. tl_term_b2283_1_rib2, no gene assigned.
- b2283_mRNA_2 -> b2283_mRNA_1 + b2283_min_slack + b2283_max_slack. b2283_CONV2, no gene assigned.
- 26 RF1_mono + 26 RF3_mono.GDP + 26 Rrf_mono + rib_70_elo2_b2283_26_cplx <-> tl_term_b2283_26_rib_cplx. tl_term_b2283_26_rib1, no gene assigned.
- 26 GTP C10H12N5O14P3 + 52 H2O + tl_term_b2283_26_rib_cplx -> 26 EF-G.GDP + 26 EF-Tu.GDP + 26 RF1_mono_inact + 26 RF3_mono.GDP_inact + 26 Rrf_mono_inact + 26 b2283 [aa] + b2283_mRNA_2 + 26 GDP C10H12N5O11P2 + 26 gln2_tRNA + 78 H+ + 78 Phosphate + 26 rib_70. tl_term_b2283_26_rib2, no gene assigned.
- 53 RF1_mono + 53 RF3_mono.GDP + 53 Rrf_mono + rib_70_elo2_b2283_53_cplx <-> tl_term_b2283_53_rib_cplx. tl_term_b2283_53_rib1, no gene assigned.
- 53 GTP C10H12N5O14P3 + 106 H2O + tl_term_b2283_53_rib_cplx -> 53 EF-G.GDP + 53 EF-Tu.GDP + 53 RF1_mono_inact + 53 RF3_mono.GDP_inact + 53 Rrf_mono_inact + 53 b2283 [aa] + b2283_mRNA_2 + 53 GDP C10H12N5O11P2 + 53 gln2_tRNA + 159 H+ + 159 Phosphate + 53 rib_70. tl_term_b2283_53_rib2, no gene assigned.
- 13 RF1_mono + 13 RF3_mono.GDP + 13 Rrf_mono + rib_70_elo2_b2284_13_cplx <-> tl_term_b2284_13_rib_cplx. tl_term_b2284_13_rib1, no gene assigned.
- 13 GTP C10H12N5O14P3 + 26 H2O + tl_term_b2284_13_rib_cplx -> 13 EF-G.GDP + 13 EF-Tu.GDP + 13 RF1_mono_inact + 13 RF3_mono.GDP_inact + 13 Rrf_mono_inact + 13 b2284 [aa] + b2284_mRNA_2 + 13 GDP C10H12N5O11P2 + 39 H+ + 39 Phosphate + 13 rib_70 + 13 trpT_tRNA. tl_term_b2284_13_rib2, no gene assigned.
- b2284_mRNA_2 -> b2284_mRNA_1 + b2284_min_slack + b2284_max_slack. b2284_CONV2, no gene assigned.
- 13 RF2_mono + 13 RF3_mono.GDP + 13 Rrf_mono + rib_70_elo2_b2284_13_cplx <-> tl_term_b2284_13_rib_cplx2. tl_term_b2284_13_rib_RF2_1, no gene assigned.
- 13 GTP C10H12N5O14P3 + 26 H2O + tl_term_b2284_13_rib_cplx2 -> 13 EF-G.GDP + 13 EF-Tu.GDP + 13 RF2_mono_inact + 13 RF3_mono.GDP_inact + 13 Rrf_mono_inact + 13 b2284 [aa] + b2284_mRNA_2 + 13 GDP C10H12N5O11P2 + 39 H+ + 39 Phosphate + 13 rib_70 + 13 trpT_tRNA. tl_term_b2284_13_rib_RF2_2, no gene assigned.
- RF1_mono + RF3_mono.GDP + Rrf_mono + rib_70_elo2_b2284_1_cplx <-> tl_term_b2284_1_rib_cplx. tl_term_b2284_1_rib1, no gene assigned.
- GTP C10H12N5O14P3 + 2 H2O + tl_term_b2284_1_rib_cplx -> EF-G.GDP + EF-Tu.GDP + RF1_mono_inact + RF3_mono.GDP_inact + Rrf_mono_inact + b2284 [aa] + b2284_mRNA_2 + GDP C10H12N5O11P2 + 3 H+ + 3 Phosphate + rib_70 + trpT_tRNA. tl_term_b2284_1_rib2, no gene assigned.
- RF2_mono + RF3_mono.GDP + Rrf_mono + rib_70_elo2_b2284_1_cplx <-> tl_term_b2284_1_rib_cplx2. tl_term_b2284_1_rib_RF2_1, no gene assigned.
- GTP C10H12N5O14P3 + 2 H2O + tl_term_b2284_1_rib_cplx2 -> EF-G.GDP + EF-Tu.GDP + RF2_mono_inact + RF3_mono.GDP_inact + Rrf_mono_inact + b2284 [aa] + b2284_mRNA_2 + GDP C10H12N5O11P2 + 3 H+ + 3 Phosphate + rib_70 + trpT_tRNA. tl_term_b2284_1_rib_RF2_2, no gene assigned.
- 26 RF1_mono + 26 RF3_mono.GDP + 26 Rrf_mono + rib_70_elo2_b2284_26_cplx <-> tl_term_b2284_26_rib_cplx. tl_term_b2284_26_rib1, no gene assigned.
- 26 GTP C10H12N5O14P3 + 52 H2O + tl_term_b2284_26_rib_cplx -> 26 EF-G.GDP + 26 EF-Tu.GDP + 26 RF1_mono_inact + 26 RF3_mono.GDP_inact + 26 Rrf_mono_inact + 26 b2284 [aa] + b2284_mRNA_2 + 26 GDP C10H12N5O11P2 + 78 H+ + 78 Phosphate + 26 rib_70 + 26 trpT_tRNA. tl_term_b2284_26_rib2, no gene assigned.
- 26 RF2_mono + 26 RF3_mono.GDP + 26 Rrf_mono + rib_70_elo2_b2284_26_cplx <-> tl_term_b2284_26_rib_cplx2. tl_term_b2284_26_rib_RF2_1, no gene assigned.
- 26 GTP C10H12N5O14P3 + 52 H2O + tl_term_b2284_26_rib_cplx2 -> 26 EF-G.GDP + 26 EF-Tu.GDP + 26 RF2_mono_inact + 26 RF3_mono.GDP_inact + 26 Rrf_mono_inact + 26 b2284 [aa] + b2284_mRNA_2 + 26 GDP C10H12N5O11P2 + 78 H+ + 78 Phosphate + 26 rib_70 + 26 trpT_tRNA. tl_term_b2284_26_rib_RF2_2, no gene assigned.
- RF1_mono + RF3_mono.GDP + Rrf_mono + rib_70_elo2_b2285_1_cplx <-> tl_term_b2285_1_rib_cplx. tl_term_b2285_1_rib1, no gene assigned.
- GTP C10H12N5O14P3 + 2 H2O + tl_term_b2285_1_rib_cplx -> EF-G.GDP + EF-Tu.GDP + RF1_mono_inact + RF3_mono.GDP_inact + Rrf_mono_inact + b2285 [aa] + b2285_mRNA_2 + GDP C10H12N5O11P2 + 3 H+ + lys1_tRNA + 3 Phosphate + rib_70. tl_term_b2285_1_rib2, no gene assigned.
- b2285_mRNA_2 -> b2285_mRNA_1 + b2285_min_slack + b2285_max_slack. b2285_CONV2, no gene assigned.
- 4 RF1_mono + 4 RF3_mono.GDP + 4 Rrf_mono + rib_70_elo2_b2285_4_cplx <-> tl_term_b2285_4_rib_cplx. tl_term_b2285_4_rib1, no gene assigned.
- 4 GTP C10H12N5O14P3 + 8 H2O + tl_term_b2285_4_rib_cplx -> 4 EF-G.GDP + 4 EF-Tu.GDP + 4 RF1_mono_inact + 4 RF3_mono.GDP_inact + 4 Rrf_mono_inact + 4 b2285 [aa] + b2285_mRNA_2 + 4 GDP C10H12N5O11P2 + 12 H+ + 4 lys1_tRNA + 12 Phosphate + 4 rib_70. tl_term_b2285_4_rib2, no gene assigned.
- 9 RF1_mono + 9 RF3_mono.GDP + 9 Rrf_mono + rib_70_elo2_b2285_9_cplx <-> tl_term_b2285_9_rib_cplx. tl_term_b2285_9_rib1, no gene assigned.
- 9 GTP C10H12N5O14P3 + 18 H2O + tl_term_b2285_9_rib_cplx -> 9 EF-G.GDP + 9 EF-Tu.GDP + 9 RF1_mono_inact + 9 RF3_mono.GDP_inact + 9 Rrf_mono_inact + 9 b2285 [aa] + b2285_mRNA_2 + 9 GDP C10H12N5O11P2 + 27 H+ + 9 lys1_tRNA + 27 Phosphate + 9 rib_70. tl_term_b2285_9_rib2, no gene assigned.
- 17 RF1_mono + 17 RF3_mono.GDP + 17 Rrf_mono + rib_70_elo2_b2286_17_cplx <-> tl_term_b2286_17_rib_cplx. tl_term_b2286_17_rib1, no gene assigned.
- 17 GTP C10H12N5O14P3 + 34 H2O + tl_term_b2286_17_rib_cplx -> 17 EF-G.GDP + 17 EF-Tu.GDP + 17 RF1_mono_inact + 17 RF3_mono.GDP_inact + 17 Rrf_mono_inact + 17 arg1_tRNA + 17 b2286 [aa] + b2286_mRNA_2 + 17 GDP C10H12N5O11P2 + 51 H+ + 51 Phosphate + 17 rib_70. tl_term_b2286_17_rib2, no gene assigned.
- b2286_mRNA_2 -> b2286_mRNA_1 + b2286_min_slack + b2286_max_slack. b2286_CONV2, no gene assigned.
- 17 RF2_mono + 17 RF3_mono.GDP + 17 Rrf_mono + rib_70_elo2_b2286_17_cplx <-> tl_term_b2286_17_rib_cplx2. tl_term_b2286_17_rib_RF2_1, no gene assigned.
- 17 GTP C10H12N5O14P3 + 34 H2O + tl_term_b2286_17_rib_cplx2 -> 17 EF-G.GDP + 17 EF-Tu.GDP + 17 RF2_mono_inact + 17 RF3_mono.GDP_inact + 17 Rrf_mono_inact + 17 arg1_tRNA + 17 b2286 [aa] + b2286_mRNA_2 + 17 GDP C10H12N5O11P2 + 51 H+ + 51 Phosphate + 17 rib_70. tl_term_b2286_17_rib_RF2_2, no gene assigned.
- RF1_mono + RF3_mono.GDP + Rrf_mono + rib_70_elo2_b2286_1_cplx <-> tl_term_b2286_1_rib_cplx. tl_term_b2286_1_rib1, no gene assigned.
- GTP C10H12N5O14P3 + 2 H2O + tl_term_b2286_1_rib_cplx -> EF-G.GDP + EF-Tu.GDP + RF1_mono_inact + RF3_mono.GDP_inact + Rrf_mono_inact + arg1_tRNA + b2286 [aa] + b2286_mRNA_2 + GDP C10H12N5O11P2 + 3 H+ + 3 Phosphate + rib_70. tl_term_b2286_1_rib2, no gene assigned.
- RF2_mono + RF3_mono.GDP + Rrf_mono + rib_70_elo2_b2286_1_cplx <-> tl_term_b2286_1_rib_cplx2. tl_term_b2286_1_rib_RF2_1, no gene assigned.
- GTP C10H12N5O14P3 + 2 H2O + tl_term_b2286_1_rib_cplx2 -> EF-G.GDP + EF-Tu.GDP + RF2_mono_inact + RF3_mono.GDP_inact + Rrf_mono_inact + arg1_tRNA + b2286 [aa] + b2286_mRNA_2 + GDP C10H12N5O11P2 + 3 H+ + 3 Phosphate + rib_70. tl_term_b2286_1_rib_RF2_2, no gene assigned.
- 35 RF1_mono + 35 RF3_mono.GDP + 35 Rrf_mono + rib_70_elo2_b2286_35_cplx <-> tl_term_b2286_35_rib_cplx. tl_term_b2286_35_rib1, no gene assigned.
- 35 GTP C10H12N5O14P3 + 70 H2O + tl_term_b2286_35_rib_cplx -> 35 EF-G.GDP + 35 EF-Tu.GDP + 35 RF1_mono_inact + 35 RF3_mono.GDP_inact + 35 Rrf_mono_inact + 35 arg1_tRNA + 35 b2286 [aa] + b2286_mRNA_2 + 35 GDP C10H12N5O11P2 + 105 H+ + 105 Phosphate + 35 rib_70. tl_term_b2286_35_rib2, no gene assigned.
- 35 RF2_mono + 35 RF3_mono.GDP + 35 Rrf_mono + rib_70_elo2_b2286_35_cplx <-> tl_term_b2286_35_rib_cplx2. tl_term_b2286_35_rib_RF2_1, no gene assigned.
- 35 GTP C10H12N5O14P3 + 70 H2O + tl_term_b2286_35_rib_cplx2 -> 35 EF-G.GDP + 35 EF-Tu.GDP + 35 RF2_mono_inact + 35 RF3_mono.GDP_inact + 35 Rrf_mono_inact + 35 arg1_tRNA + 35 b2286 [aa] + b2286_mRNA_2 + 35 GDP C10H12N5O11P2 + 105 H+ + 105 Phosphate + 35 rib_70. tl_term_b2286_35_rib_RF2_2, no gene assigned.
- 12 RF1_mono + 12 RF3_mono.GDP + 12 Rrf_mono + rib_70_elo2_b2287_12_cplx <-> tl_term_b2287_12_rib_cplx. tl_term_b2287_12_rib1, no gene assigned.
- 12 GTP C10H12N5O14P3 + 24 H2O + tl_term_b2287_12_rib_cplx -> 12 EF-G.GDP + 12 EF-Tu.GDP + 12 RF1_mono_inact + 12 RF3_mono.GDP_inact + 12 Rrf_mono_inact + 12 b2287 [aa] + b2287_mRNA_2 + 12 GDP C10H12N5O11P2 + 36 H+ + 12 ile1_tRNA + 36 Phosphate + 12 rib_70. tl_term_b2287_12_rib2, no gene assigned.
- b2287_mRNA_2 -> b2287_mRNA_1 + b2287_min_slack + b2287_max_slack. b2287_CONV2, no gene assigned.
- 12 RF2_mono + 12 RF3_mono.GDP + 12 Rrf_mono + rib_70_elo2_b2287_12_cplx <-> tl_term_b2287_12_rib_cplx2. tl_term_b2287_12_rib_RF2_1, no gene assigned.
- 12 GTP C10H12N5O14P3 + 24 H2O + tl_term_b2287_12_rib_cplx2 -> 12 EF-G.GDP + 12 EF-Tu.GDP + 12 RF2_mono_inact + 12 RF3_mono.GDP_inact + 12 Rrf_mono_inact + 12 b2287 [aa] + b2287_mRNA_2 + 12 GDP C10H12N5O11P2 + 36 H+ + 12 ile1_tRNA + 36 Phosphate + 12 rib_70. tl_term_b2287_12_rib_RF2_2, no gene assigned.
- RF1_mono + RF3_mono.GDP + Rrf_mono + rib_70_elo2_b2287_1_cplx <-> tl_term_b2287_1_rib_cplx. tl_term_b2287_1_rib1, no gene assigned.
- GTP C10H12N5O14P3 + 2 H2O + tl_term_b2287_1_rib_cplx -> EF-G.GDP + EF-Tu.GDP + RF1_mono_inact + RF3_mono.GDP_inact + Rrf_mono_inact + b2287 [aa] + b2287_mRNA_2 + GDP C10H12N5O11P2 + 3 H+ + ile1_tRNA + 3 Phosphate + rib_70. tl_term_b2287_1_rib2, no gene assigned.
- RF2_mono + RF3_mono.GDP + Rrf_mono + rib_70_elo2_b2287_1_cplx <-> tl_term_b2287_1_rib_cplx2. tl_term_b2287_1_rib_RF2_1, no gene assigned.
- GTP C10H12N5O14P3 + 2 H2O + tl_term_b2287_1_rib_cplx2 -> EF-G.GDP + EF-Tu.GDP + RF2_mono_inact + RF3_mono.GDP_inact + Rrf_mono_inact + b2287 [aa] + b2287_mRNA_2 + GDP C10H12N5O11P2 + 3 H+ + ile1_tRNA + 3 Phosphate + rib_70. tl_term_b2287_1_rib_RF2_2, no gene assigned.
- 6 RF1_mono + 6 RF3_mono.GDP + 6 Rrf_mono + rib_70_elo2_b2287_6_cplx <-> tl_term_b2287_6_rib_cplx. tl_term_b2287_6_rib1, no gene assigned.
- 6 GTP C10H12N5O14P3 + 12 H2O + tl_term_b2287_6_rib_cplx -> 6 EF-G.GDP + 6 EF-Tu.GDP + 6 RF1_mono_inact + 6 RF3_mono.GDP_inact + 6 Rrf_mono_inact + 6 b2287 [aa] + b2287_mRNA_2 + 6 GDP C10H12N5O11P2 + 18 H+ + 6 ile1_tRNA + 18 Phosphate + 6 rib_70. tl_term_b2287_6_rib2, no gene assigned.
- 6 RF2_mono + 6 RF3_mono.GDP + 6 Rrf_mono + rib_70_elo2_b2287_6_cplx <-> tl_term_b2287_6_rib_cplx2. tl_term_b2287_6_rib_RF2_1, no gene assigned.
- 6 GTP C10H12N5O14P3 + 12 H2O + tl_term_b2287_6_rib_cplx2 -> 6 EF-G.GDP + 6 EF-Tu.GDP + 6 RF2_mono_inact + 6 RF3_mono.GDP_inact + 6 Rrf_mono_inact + 6 b2287 [aa] + b2287_mRNA_2 + 6 GDP C10H12N5O11P2 + 18 H+ + 6 ile1_tRNA + 18 Phosphate + 6 rib_70. tl_term_b2287_6_rib_RF2_2, no gene assigned.
- RF1_mono + RF3_mono.GDP + Rrf_mono + rib_70_elo2_b2288_1_cplx <-> tl_term_b2288_1_rib_cplx. tl_term_b2288_1_rib1, no gene assigned.
- GTP C10H12N5O14P3 + 2 H2O + tl_term_b2288_1_rib_cplx -> EF-G.GDP + EF-Tu.GDP + RF1_mono_inact + RF3_mono.GDP_inact + Rrf_mono_inact + arg1_tRNA + b2288 [aa] + b2288_mRNA_2 + GDP C10H12N5O11P2 + 3 H+ + 3 Phosphate + rib_70. tl_term_b2288_1_rib2, no gene assigned.
- b2288_mRNA_2 -> b2288_mRNA_1 + b2288_min_slack + b2288_max_slack. b2288_CONV2, no gene assigned.
- RF2_mono + RF3_mono.GDP + Rrf_mono + rib_70_elo2_b2288_1_cplx <-> tl_term_b2288_1_rib_cplx2. tl_term_b2288_1_rib_RF2_1, no gene assigned.
- GTP C10H12N5O14P3 + 2 H2O + tl_term_b2288_1_rib_cplx2 -> EF-G.GDP + EF-Tu.GDP + RF2_mono_inact + RF3_mono.GDP_inact + Rrf_mono_inact + arg1_tRNA + b2288 [aa] + b2288_mRNA_2 + GDP C10H12N5O11P2 + 3 H+ + 3 Phosphate + rib_70. tl_term_b2288_1_rib_RF2_2, no gene assigned.
- 4 RF1_mono + 4 RF3_mono.GDP + 4 Rrf_mono + rib_70_elo2_b2288_4_cplx <-> tl_term_b2288_4_rib_cplx. tl_term_b2288_4_rib1, no gene assigned.
- 4 GTP C10H12N5O14P3 + 8 H2O + tl_term_b2288_4_rib_cplx -> 4 EF-G.GDP + 4 EF-Tu.GDP + 4 RF1_mono_inact + 4 RF3_mono.GDP_inact + 4 Rrf_mono_inact + 4 arg1_tRNA + 4 b2288 [aa] + b2288_mRNA_2 + 4 GDP C10H12N5O11P2 + 12 H+ + 12 Phosphate + 4 rib_70. tl_term_b2288_4_rib2, no gene assigned.